Citric acid cycle in Staphylococcus epidermidis NIH05001
Subsystem of AGORA2 Staphylococcus epidermidis NIH05001, a genome-scale metabolic model of Staphylococcus epidermidis NIH05001, version 2.01. It holds 21 reactions and 30 genes.

- Citrate ⇌ cis-Aconitate + H2O in the cytosol. aconitase (half-reaction A, Citrate hydro-lyase) (EC 4.2.1.3), encoded by (acnA or HMPREF9973_RS11010) and unknown gene.
- cis-Aconitate + H2O ⇌ Isocitrate in the cytosol. aconitase (half-reaction B, Isocitrate hydro-lyase) (EC 4.2.1.3), encoded by unknown gene and (acnA or HMPREF9973_RS11010).
- Isocitrate + NADP+ → 2-Oxoglutarate + CO2 + NADPH in the cytosol. Isocitrate Dehydrogenase (NADP) (EC 1.1.1.42), encoded by 979221.3.979_7.peg.
- CO2 + Reduced ferredoxin + Succinyl-CoA ⇌ 2-Oxoglutarate + CoA + Oxidized ferredoxin + H+ in the cytosol. 2-oxoglutarate synthase (rev) (EC 1.2.7.3), encoded by 979221.3.243_14.peg.
- 2-Oxoglutarate + H+ + Thiamine diphosphate → 3-Carboxy-1-hydroxypropyl-ThPP + CO2 in the cytosol. 2-oxoglutarate dehydrogenase (EC 1.2.4.2), encoded by 979221.3.2049_12.peg or 979221.3.2050_11.peg.
- 3-Carboxy-1-hydroxypropyl-ThPP + lipoamide ⇌ S-Succinyldihydrolipoamide + Thiamine diphosphate in the cytosol. 3-Carboxy-1-hydroxypropyl-ThPP:lipoamide (EC 1.2.4.2), encoded by 979221.3.2049_12.peg or 979221.3.2050_11.peg.
- Citrate + CoA + H+ ⇌ Acetyl-CoA + H2O + Oxaloacetate in the cytosol. Oxaloacetate synthase, reversible (EC 2.3.3.1, 2.3.3.3, 4.1.3.7), encoded by 979221.3.980.peg.
- L-malate + NAD+ ⇌ H+ + NADH + Oxaloacetate in the cytosol. Malate Dehydrogenase (EC 1.1.1.299, 1.1.1.37), encoded by 979221.3.623_38.peg.
- ITP(3-) + Oxaloacetate → CO2 + IDP(3-) + Phosphoenolpyruvate in the cytosol. ITP oxaloacetate carboxy lyase adding ITP phosphoenolpyruvate forming, irreversible, encoded by WP_001830125.1 or HMPREF9973_RS11210.
- ATP + Oxaloacetate → ADP + CO2 + Phosphoenolpyruvate in the cytosol. phosphoenolpyruvate carboxykinase (EC 4.1.1.49), encoded by 979221.3.1376_20.peg or 979221.3.1377_20.peg.
- FADH2 + Ubiquinone-8 ⇌ FAD + Ubiquinol-8 in the cytosol. succinate dehyrdogenase (EC 1.3.99.1), encoded by ((WP_002504000.1 or HMPREF9973_RS06330) and HMPREF9973_RS06325) or HMPREF9973_RS06335.
- Fumarate + Ubiquinol-8 → Ubiquinone-8 + Succinate in the cytosol. fumarate reductase (EC 1.3.99.1), no gene assigned.
- FAD + Succinate → FADH2 + Fumarate in the cytosol. succinate dehydrogenase, encoded by HMPREF9973_RS06325 and (WP_002504000.1 or HMPREF9973_RS06330) and HMPREF9973_RS06335.
- Fumarate + H2O ⇌ L-malate in the cytosol. Fumarase (EC 4.2.1.2), encoded by 979221.3.1675_36.peg.
- FAD + L-malate → FADH2 + Oxaloacetate in the cytosol. (S)-Malate:FAD oxidoreductase, irreversible, encoded by WP_002456641.1 or HMPREF9973_RS10635 or lqo or HMPREF9973_RS00975 or HMPREF9973_RS04725 or HMPREF9973_RS03560.
- L-malate + Ubiquinone-8 → Oxaloacetate + Ubiquinol-8 in the cytosol. Malate dehydrogenase (ubiquinone 8 as acceptor) (EC 1.1.5.4), encoded by 979221.3.1617_40.peg or 979221.3.438_40.peg.
- L-malate + Menaquinone 8 → Menaquinol 8 + Oxaloacetate in the cytosol. Malate dehydrogenase (menaquinone 8 as acceptor) (EC 1.1.5.4), encoded by 979221.3.1617_40.peg or 979221.3.438_40.peg.
- Ubiquinone-8 + Succinate → Fumarate + Ubiquinol-8 in the cytosol. succinate dehydrogenase (irreversible) (EC 1.3.5.2), encoded by 979221.3.1290_32.peg or 979221.3.1291_27.peg or 979221.3.1292_28.peg.
- Menaquinone 8 + Succinate → Fumarate + Menaquinol 8 in the cytosol. succinate dehydrogenase (irreversible) (menaquinone8), encoded by 979221.3.1290_32.peg or 979221.3.1291_27.peg or 979221.3.1292_28.peg.
- ATP + CoA + Succinate ⇌ ADP + phosphate + Succinyl-CoA in the cytosol. succinyl-CoA synthetase (ADP-forming) (EC 6.2.1.5), encoded by 979221.3.286_20.peg or 979221.3.287_21.peg.
- dihydrolipoamide + Succinyl-CoA → S-Succinyldihydrolipoamide + CoA in the cytosol. succinyl-CoA:enzyme N6-(dihydrolipoyl)lysine S-succinyltransferase, irreversible, encoded by 979221.3.2049_12.peg or 979221.3.2050_11.peg.

Genes: 979221.3.2049_12.peg, 979221.3.2050_11.peg, acnA, HMPREF9973_RS11010, 979221.3.1675_36.peg, 979221.3.979_7.peg, WP_002456641.1, HMPREF9973_RS10635, lqo, HMPREF9973_RS00975, HMPREF9973_RS04725, HMPREF9973_RS03560, 979221.3.623_38.peg, 979221.3.1617_40.peg, 979221.3.438_40.peg, WP_001830125.1, HMPREF9973_RS11210, 979221.3.980.peg, 979221.3.243_14.peg, 979221.3.1376_20.peg, 979221.3.1377_20.peg, HMPREF9973_RS06325, WP_002504000.1, HMPREF9973_RS06330, HMPREF9973_RS06335, 979221.3.1290_32.peg, 979221.3.1291_27.peg, 979221.3.1292_28.peg, 979221.3.286_20.peg, 979221.3.287_21.peg